Benzoate degradation in an organism or community that the file does not name
Subsystem of PR_RA_Cellulose (itsamit/BovineGut), a genome-scale metabolic model of an organism or community that the file does not name. It holds 3 reactions and 2 genes.
The model file names no subsystems; reactions are grouped by the subsystem or pathway that their identifiers have in BiGG, VMH, KEGG or MetaCyc, so a group may be only a fragment of its pathway.

1. 4-Carboxymuconolactone carboxy-lyase (rxn02483_c0ra), EC 4.1.1.44
   4-Carboxymuconolactone + H+ → 3-oxoadipate-enol-lactone + CO2  (c0ra)
   Genes: fig|6666666.1104744.peg.520

2. rxn11610 (rxn11610_c0pr), EC 3.7.1.-
   4-Carboxy-2-hydroxymuconate semialdehyde + H2O ⇌ 4-Methylene-2-oxoglutarate + Formate + H+  (c0pr)
   Genes: fig|6666666.670881.peg.1149

3. rxn03873 (rxn03873_c0pr), EC 3.7.1.-, 3.7.1.21
   6-Ketoxycyclohex-1-ene-1-carboxyl-CoA + 2 H2O ⇌ 3-Hydroxypimelyl-CoA + H+  (c0pr)
   Genes: fig|6666666.670881.peg.1149

Genes: fig|6666666.1104744.peg.520, fig|6666666.670881.peg.1149